Lysine degradation in Cytobacillus oceanisediminis 2691
Subsystem of KBase model GCF_000294775.2, a genome-scale metabolic model of Cytobacillus oceanisediminis 2691. It holds 4 reactions and 11 genes.
The model file names no subsystems; reactions are grouped by the subsystem or pathway that their identifiers have in BiGG, VMH, KEGG or MetaCyc, so a group may be only a fragment of its pathway.

1. L-lysine carboxy-lyase (cadaverine-forming) (rxn00322_c0), EC 4.1.1.18
   L-Lysine + H+ => CO2 + Cadaverine  (cytosol)
   Genes: A361_RS08850
   KEGG R00462

2. 6-Amino-2-oxohexanoate cyclation (rxn02916_c0)
   2-Oxo-6-aminocaproate => H2O + H+ + delta1-Piperideine-2-carboxylate  (cytosol)
   KEGG R04175

3. L-Lysine 2,3-aminomutase (rxn00321_c0), EC 5.4.3.2
   L-Lysine <=> L-beta-Lysine  (cytosol)
   Genes: A361_RS18660
   KEGG R00461

4. Butanoyl-CoA:(acceptor) 2,3-oxidoreductase (rxn00868_c0), EC 1.3.1.44, 1.3.8.1
   NADH + H+ + Crotonyl-CoA => NAD + Butyryl-CoA  (cytosol)
   Genes: A361_RS05710 and A361_RS25100 and A361_RS26135 and A361_RS26140 and A361_RS17810 and A361_RS21035 and A361_RS14570 and A361_RS13885 and A361_RS23950
   KEGG R01171